# Glycerophospholipid metabolism - Listeria monocytogenes Finland 1998
KEGG pathway lms00564
Organism: Listeria monocytogenes Finland 1998 (Prokaryotes > Bacteria > Bacilli > Listeria)
Projected from a reference pathway through KEGG orthologs, so not all of it need apply to this organism.
Class: Metabolism > Lipid metabolism

[Reactions]
- Phosphatidate => CDP-diacylglycerol. CTP + Phosphatidate <=> Diphosphate + CDP-diacylglycerol (R01799, EC 2.7.7.41). Catalysed by phosphatidate cytidylyltransferase: LMLG_1898.
- 1,2-Diacyl-sn-glycerol => Phosphatidate. ATP + 1,2-Diacyl-sn-glycerol <=> ADP + Phosphatidate (R02240, EC 2.7.1.107). Catalysed by diacylglycerol kinase (ATP): LMLG_1484.
- Phosphatidylcholine => Choline phosphate + 1,2-Diacyl-sn-glycerol. Phosphatidylcholine + H2O <=> 1,2-Diacyl-sn-glycerol + Choline phosphate (R01312, EC 3.1.4.3). Catalysed by phospholipase C: LMLG_2380.
- sn-Glycero-3-phosphocholine => sn-Glycerol 3-phosphate + Choline. sn-Glycero-3-phosphocholine + H2O <=> Choline + sn-Glycerol 3-phosphate (R01030, EC 3.1.4.46). Catalysed by glycerophosphoryl diester phosphodiesterase: LMLG_0581, LMLG_2668.
- sn-Glycerol 3-phosphate <=> Glycerone phosphate. sn-Glycerol 3-phosphate + NAD+ <=> Glycerone phosphate + NADH + H+ (R00842, EC 1.1.1.94). Catalysed by glycerol-3-phosphate dehydrogenase (NAD(P)+): LMLG_0497.
- 1-Acyl-sn-glycerol 3-phosphate => Phosphatidate. Phosphatidate + CoA <=> 1-Acyl-sn-glycerol 3-phosphate + Acyl-CoA (R02241, EC 2.3.1.51). Catalysed by 1-acyl-sn-glycerol-3-phosphate acyltransferase: LMLG_1169.
- sn-Glycerol 1-phosphate => Heptaprenylglyceryl phosphate. sn-Glycerol 1-phosphate + all-trans-Heptaprenyl diphosphate <=> Heptaprenylglyceryl phosphate + Diphosphate (R12699, EC 2.5.1.-). Catalysed by heptaprenylglyceryl phosphate synthase: LMLG_1477.
- Heptaprenylglycerol => Diacetylheptaprenylglycerol. Heptaprenylglycerol + 2 Acetyl-CoA <=> Diacetylheptaprenylglycerol + 2 CoA (R12701, EC 2.3.1.-). Catalysed by heptaprenylglycerol acetyltransferase: LMLG_1828.
- sn-Glycerol 3-phosphate <=> Glycerone phosphate. sn-Glycerol 3-phosphate + NADP+ <=> Glycerone phosphate + NADPH + H+ (R00844, EC 1.1.1.94). Catalysed by glycerol-3-phosphate dehydrogenase (NAD(P)+): LMLG_0497.
- sn-Glycerol 3-phosphate <=> Glycerone phosphate. sn-Glycerol 3-phosphate + FAD <=> Glycerone phosphate + FADH2 (R00848, EC 1.1.5.3). Catalysed by glycerol-3-phosphate dehydrogenase: LMLG_2669.
- sn-Glycerol 3-phosphate => CDP-glycerol. CTP + sn-Glycerol 3-phosphate <=> Diphosphate + CDP-glycerol (R00856, EC 2.7.7.39). Catalysed by glycerol-3-phosphate cytidylyltransferase: LMLG_2572.
- sn-Glycerol 3-phosphate => 1-Acyl-sn-glycerol 3-phosphate. Acyl phosphate + sn-Glycerol 3-phosphate <=> 1-Acyl-sn-glycerol 3-phosphate + Orthophosphate (R12241, EC 2.3.1.275). Catalysed by acyl phosphate:glycerol-3-phosphate acyltransferase: LMLG_0966.
- Phosphatidylethanolamine => Ethanolamine phosphate + 1,2-Diacyl-sn-glycerol. Phosphatidylethanolamine + H2O <=> 1,2-Diacyl-sn-glycerol + Ethanolamine phosphate (R02052, EC 3.1.4.3). Catalysed by phospholipase C: LMLG_2380.
- Ethanolamine <=> Acetaldehyde. Ethanolamine <=> Acetaldehyde + Ammonia (R00749, EC 4.3.1.7). Catalysed by ethanolamine ammonia-lyase large subunit: LMLG_1086; ethanolamine ammonia-lyase small subunit: LMLG_1085; ethanolamine utilization protein EutA: LMLG_1087.
- sn-Glycero-3-phosphoethanolamine => Ethanolamine + sn-Glycerol 3-phosphate. sn-Glycero-3-phosphoethanolamine + H2O <=> Ethanolamine + sn-Glycerol 3-phosphate (R01470, EC 3.1.4.46). Catalysed by glycerophosphoryl diester phosphodiesterase: LMLG_0581, LMLG_2668.
- CDP-diacylglycerol => Phosphatidylglycerophosphate. CDP-diacylglycerol + sn-Glycerol 3-phosphate <=> CMP + Phosphatidylglycerophosphate (R01801, EC 2.7.8.5). Catalysed by CDP-diacylglycerol---glycerol-3-phosphate 3-phosphatidyltransferase: LMLG_1729.
- Phosphatidylglycerophosphate => Phosphatidylglycerol. Phosphatidylglycerophosphate + H2O <=> Phosphatidylglycerol + Orthophosphate (R02029, EC 3.1.3.27). Catalysed by phosphatidylglycerophosphatase: LMLG_2535.
- Phosphatidylglycerol => 1,2-Diacyl-sn-glycerol + 1,2-Diacyl-sn-glycerol. Phosphatidylglycerol + H2O <=> 1,2-Diacyl-sn-glycerol + sn-Glycerol 3-phosphate (R02027, EC 3.1.4.3). Catalysed by phospholipase C: LMLG_2380.
- Phosphatidylglycerol => Cardiolipin. 2 Phosphatidylglycerol <=> Cardiolipin + Glycerol (R07390, EC 2.7.8.-). Catalysed by cardiolipin synthase A/B: LMLG_0166, LMLG_1853.

[Compounds on the reference map, across all species]
Acyl-CoA; L-Serine; Acetaldehyde; sn-Glycerol 3-phosphate; Glycerone phosphate; Choline; Phosphatidylcholine; Ethanolamine; CDP-diacylglycerol; CDP-choline; Phosphatidylglycerol; Ethanolamine phosphate; Phosphatidylethanolamine; Phosphatidate; CDP-glycerol; CDP-ethanolamine; Choline phosphate; sn-Glycerol 1-phosphate; 1,2-Diacyl-sn-glycerol; sn-Glycero-3-phosphocholine; 1-Acyl-sn-glycerol 3-phosphate; 1-Phosphatidyl-D-myo-inositol; N-Methylethanolamine phosphate; sn-Glycero-3-phosphoethanolamine; Phosphatidyl-N-methylethanolamine; Acetylcholine; Phosphatidylserine; Acylglycerone phosphate; 1-Acylglycerophosphoinositol; L-Serine-phosphoethanolamine; Phosphatidylglycerophosphate; 2-Acyl-sn-glycerol 3-phosphate; 1-Acyl-sn-glycero-3-phosphocholine; 2-Acyl-sn-glycero-3-phosphocholine; Phosphatidyl-N-dimethylethanolamine; 1-Acyl-sn-glycero-3-phosphoethanolamine; 3-(O-Geranylgeranyl)-sn-glycerol 1-phosphate; 2,3-Bis-(O-geranylgeranyl)-sn-glycerol 1-phosphate; 2-Acyl-sn-glycero-3-phosphoethanolamine; 2-Acyl-sn-glycero-3-phosphoserine; Aminoacyl-phosphatidylglycerol; Cardiolipin; Triethanolamine; Diethanolamine; Phosphodimethylethanolamine; CDP-2,3-bis-(O-geranylgeranyl)-sn-glycerol; 1-Acyl-sn-glycero-3-phosphoserine; 1-Acyl-sn-glycero-3-phosphoglycerol; Monolysocardiolipin; Diacylglycerylhomoserine; Diacylglyceryl-N,N,N-trimethylhomoserine; 2,3-Bis-(O-geranylgeranyl)-sn-glycero-1-phospho-L-serine; 2,3-Bis-(O-phytanyl)-sn-glycerol 1-phosphate; Heptaprenylglyceryl phosphate; Heptaprenylglycerol; Diacetylheptaprenylglycerol

[Related pathways]
- Glycolysis / Gluconeogenesis; Glycine, serine and threonine metabolism; Glycerolipid metabolism; Inositol phosphate metabolism; Pyruvate metabolism
